Cardiolipin Biosynthesis CL(16:0/i-17:0/23:0/25:0) (SMP0283140)

Organism: Mus musculus
Category: Metabolite Pathway / Metabolic

Description
Cardiolipin (CL) is an important component of the inner mitochondrial membrane where it constitutes about 20% of the total lipid composition. It is essential for the optimal function of numerous enzymes that are involved in mitochondrial energy metabolism (Wikipedia). Cardiolipin biosynthesis occurs mainly in the mitochondria, but there also exists an alternative synthesis route for CDP-diacylglycerol that takes place in the endoplasmic reticulum. This second route may supplement this pathway. All membrane-localized enzymes are coloured dark green in the image. First, dihydroxyacetone phosphate (or glycerone phosphate) from glycolysis is used by the cytosolic enzyme glycerol-3-phosphate dehydrogenase [NAD(+)] to synthesize sn-glycerol 3-phosphate. Second, the mitochondrial outer membrane enzyme glycerol-3-phosphate acyltransferase esterifies an acyl-group to the sn-1 position of sn-glycerol 3-phosphate to form 1-acyl-sn-glycerol 3-phosphate (lysophosphatidic acid or LPA). Third, the enzyme 1-acyl-sn-glycerol-3-phosphate acyltransferase converts LPA into phosphatidic acid (PA or 1,2-diacyl-sn-glycerol 3-phosphate) by esterifying an acyl-group to the sn-2 position of the glycerol backbone. PA is then transferred to the inner mitochondrial membrane to continue cardiolipin synthesis. Fourth, magnesium-dependent phosphatidate cytidylyltransferase catalyzes the conversion of PA into CDP-diacylglycerol. Fifth, CDP-diacylglycerol--glycerol-3-phosphate 3-phosphatidyltransferase synthesizes phosphatidylglycerophosphate (PGP). Sixth, phosphatidylglycerophosphatase and protein-tyrosine phosphatase dephosphorylates PGP to form phosphatidylglycerol (PG). Last, cardiolipin synthase catalyzes the synthesis of cardiolipin by transferring a phosphatidyl group from a second CDP-diacylglycerol to PG. It requires a divalent metal cation cofactor.

References
PMID 3027100, PMID 3755721, PMID 3015943, PMID 1721057, PMID 16682971, PMID 16141072